Glycerophospholipid metabolism in Escherichia coli KTE146 (part 2 of 2)
Subsystem of AGORA2 Escherichia coli KTE146, a genome-scale metabolic model of Escherichia coli KTE146, version 2.01. It holds 206 reactions and 76 genes.

reaction | equation | compartment | EC | gene rule | PMID
anteisoheptadecanoyl-phosphatidylserine decarboxylase | H+ + Phosphatidylserine (14-methyl-hexadecanoyl, anteiso-C17) → CO2 + Phosphatidylethanolamine (14-methyl-hexadecanoyl, anteiso-C17) | cytosol | 4.1.1.65 | A311_RS22510 | -
isotetradecanoyl-glycerol-3-phosphate O-acyltransferase | Glycerol 3-phosphate + H+ + fa1coa,Iso-C14:0 CoA Isotetradecanoyl-CoA → 1-isotetradecanoyl-sn-glycerol 3-phosphate (12-methyl-tridecanoyl, iso-C14) + CoA | cytosol | 2.3.1.15 | (WP_001272796.1 or A311_RS23545) or (A311_RS15600 and A311_RS04780) | -
isotetradecanoyl-1-acylglycerol-3-phosphate O-acyltransferase | 1-isotetradecanoyl-sn-glycerol 3-phosphate (12-methyl-tridecanoyl, iso-C14) + fa1coa,Iso-C14:0 CoA Isotetradecanoyl-CoA → CoA + H+ + 1,2-diisotetradecanoyl-sn-glycerol 3-phosphate (12-methyl-tridecanoyl, iso-C14) | cytosol | 2.3.1.51 | WP_000965712.1 or A311_RS04930 or WP_024193309.1 | -
isotetradecanoyl-phosphatidate cytidylyltransferase | CTP + H+ + 1,2-diisotetradecanoyl-sn-glycerol 3-phosphate (12-methyl-tridecanoyl, iso-C14) → CDP-1,2-diisotetradecanoylglycerol (12-methyl-tridecanoyl, iso-C14) + Diphosphate | cytosol | 2.7.7.41 | A311_RS20590 or A311_RS14065 or WP_000922437.1 | -
isotetradecanoyl-CDPdiacylglycerolsn-glycerol-3-phosphate 3-phosphatidyltransferase | CDP-1,2-diisotetradecanoylglycerol (12-methyl-tridecanoyl, iso-C14) + Glycerol 3-phosphate → CMP + H+ + Phosphatidylglycerophosphate (12-methyltridecanoyl, iso-C14) | cytosol | 2.7.8.5 | A311_RS11700 or A311_RS14070 or WP_001160187.1 | -
isotetradecanoyl-Phosphatidylglycerophosphate phosphohydrolase | H2O + Phosphatidylglycerophosphate (12-methyltridecanoyl, iso-C14) → Phosphatidylglycerol (12-methyltridecanoyl, iso-C14) + phosphate | cytosol | 3.1.3.27 | (WP_000154043.1 or A311_RS19275) or (A311_RS14765 or WP_001602340.1) | -
isotetradecanoyl-CDPdiacylglycerol-serine O-phosphatidyltransferase | CDP-1,2-diisotetradecanoylglycerol (12-methyl-tridecanoyl, iso-C14) + L-serine → CMP + H+ + Phosphatidylserine (12-methyl-tridecanoyl, iso-C14) | cytosol | 2.7.8.8 | A311_RS08195 | -
isotetradecanoyl-phosphatidylserine decarboxylase | H+ + Phosphatidylserine (12-methyl-tridecanoyl, iso-C14) → CO2 + Phosphatidylethanolamine (12-methyl-tridecanoyl, iso-C14) | cytosol | 4.1.1.65 | A311_RS22510 | -
isopentadecanoyl-glycerol-3-phosphate O-acyltransferase | Glycerol 3-phosphate + H+ + fa3coa,Iso-C15:0 CoA Isopentadecanoyl-CoA → 1-isopentadecanoyl-sn-glycerol 3-phosphate (13-methyl-tetradecanoyl, iso-C15) + CoA | cytosol | 2.3.1.15 | (WP_001272796.1 or A311_RS23545) or (A311_RS15600 and A311_RS04780) | -
isopentadecanoyl-1-acylglycerol-3-phosphate O-acyltransferase | 1-isopentadecanoyl-sn-glycerol 3-phosphate (13-methyl-tetradecanoyl, iso-C15) + fa3coa,Iso-C15:0 CoA Isopentadecanoyl-CoA → CoA + H+ + 1,2-diisopentadecanoyl-sn-glycerol 3-phosphate (13-methyl-tetradecanoyl, iso-C15) | cytosol | 2.3.1.51 | WP_024193309.1 or WP_000965712.1 or A311_RS04930 | -
isopentadecanoyl-phosphatidate cytidylyltransferase | CTP + H+ + 1,2-diisopentadecanoyl-sn-glycerol 3-phosphate (13-methyl-tetradecanoyl, iso-C15) → CDP-1,2-diisopentadecanoylglycerol (13-methyl-tetradecanoyl, iso-C15) + Diphosphate | cytosol | 2.7.7.41 | A311_RS20590 or WP_000922437.1 or A311_RS14065 | -
isopentadecanoyl-CDPdiacylglycerolsn-glycerol-3-phosphate 3-phosphatidyltransferase | CDP-1,2-diisopentadecanoylglycerol (13-methyl-tetradecanoyl, iso-C15) + Glycerol 3-phosphate → CMP + H+ + Phosphatidylglycerophosphate (13-methyltetradecanoyl, iso-C15) | cytosol | 2.7.8.5 | A311_RS11700 or WP_001160187.1 or A311_RS14070 | -
isopentadecanoyl-Phosphatidylglycerophosphate phosphohydrolase | H2O + Phosphatidylglycerophosphate (13-methyltetradecanoyl, iso-C15) → Phosphatidylglycerol (13-methyltetradecanoyl, iso-C15) + phosphate | cytosol | 3.1.3.27 | (A311_RS19275 or WP_000154043.1) or (WP_001602340.1 or A311_RS14765) | -
isopentadecanoyl-CDPdiacylglycerol-serine O-phosphatidyltransferase | CDP-1,2-diisopentadecanoylglycerol (13-methyl-tetradecanoyl, iso-C15) + L-serine → CMP + H+ + Phosphatidylserine (13-methyl-tetradecanoyl, iso-C15) | cytosol | 2.7.8.8 | A311_RS08195 | -
isopentadecanoyl-phosphatidylserine decarboxylase | H+ + Phosphatidylserine (13-methyl-tetradecanoyl, iso-C15) → CO2 + Phosphatidylethanolamine (13-methyl-tetradecanoyl, iso-C15) | cytosol | 4.1.1.65 | A311_RS22510 | -
isohexadecanoyl-glycerol-3-phosphate O-acyltransferase | Glycerol 3-phosphate + H+ + fa6coa,Iso-C16:0 CoA Isohexadecanoyl-CoA → 1-isohexadecanoyl-sn-glycerol 3-phosphate (14-methyl-pentadecanoyl, iso-C16) + CoA | cytosol | 2.3.1.15 | (WP_001272796.1 or A311_RS23545) or (A311_RS15600 and A311_RS04780) | -
isohexadecanoyl-1-acylglycerol-3-phosphate O-acyltransferase | 1-isohexadecanoyl-sn-glycerol 3-phosphate (14-methyl-pentadecanoyl, iso-C16) + fa6coa,Iso-C16:0 CoA Isohexadecanoyl-CoA → CoA + H+ + 1,2-diisohexadecanoyl-sn-glycerol 3-phosphate (14-methyl-pentadecanoyl, iso-C16) | cytosol | 2.3.1.51 | A311_RS04930 or WP_000965712.1 or WP_024193309.1 | -
isohexadecanoyl-phosphatidate cytidylyltransferase | CTP + H+ + 1,2-diisohexadecanoyl-sn-glycerol 3-phosphate (14-methyl-pentadecanoyl, iso-C16) → CDP-1,2-diisohexadecanoylglycerol (14-methyl-pentadecanoyl, iso-C16) + Diphosphate | cytosol | 2.7.7.41 | A311_RS20590 or WP_000922437.1 or A311_RS14065 | -
isohexadecanoyl-CDPdiacylglycerolsn-glycerol-3-phosphate 3-phosphatidyltransferase | CDP-1,2-diisohexadecanoylglycerol (14-methyl-pentadecanoyl, iso-C16) + Glycerol 3-phosphate → CMP + H+ + Phosphatidylglycerophosphate (14-methylpentadecanoyl, iso-C16) | cytosol | 2.7.8.5 | A311_RS14070 or WP_001160187.1 or A311_RS11700 | -
isohexadecanoyl-Phosphatidylglycerophosphate phosphohydrolase | H2O + Phosphatidylglycerophosphate (14-methylpentadecanoyl, iso-C16) → Phosphatidylglycerol (14-methylpentadecanoyl, iso-C16) + phosphate | cytosol | 3.1.3.27 | (WP_000154043.1 or A311_RS19275) or (A311_RS14765 or WP_001602340.1) | -
isohexadecanoyl-CDPdiacylglycerol-serine O-phosphatidyltransferase | CDP-1,2-diisohexadecanoylglycerol (14-methyl-pentadecanoyl, iso-C16) + L-serine → CMP + H+ + Phosphatidylserine (14-methyl-pentadecanoyl, iso-C16) | cytosol | 2.7.8.8 | A311_RS08195 | -
isohexadecanoyl-phosphatidylserine decarboxylase | H+ + Phosphatidylserine (14-methyl-pentadecanoyl, iso-C16) → CO2 + Phosphatidylethanolamine (14-methyl-pentadecanoyl, iso-C16) | cytosol | 4.1.1.65 | A311_RS22510 | -
isoheptadecanoyl-glycerol-3-phosphate O-acyltransferase | Glycerol 3-phosphate + fa11coa, Iso-C17:0 CoA Isoheptadecanoyl-CoA → 1-isoheptadecanoyl-sn-glycerol 3-phosphate (15-methyl-hexadecanoyl, iso-C17) + CoA | cytosol | 2.3.1.15 | (WP_001272796.1 or A311_RS23545) or (A311_RS15600 and A311_RS04780) | -
isoheptadecanoyl-1-acylglycerol-3-phosphate O-acyltransferase | 1-isoheptadecanoyl-sn-glycerol 3-phosphate (15-methyl-hexadecanoyl, iso-C17) + fa11coa, Iso-C17:0 CoA Isoheptadecanoyl-CoA → CoA + 1,2-diisoheptadecanoyl-sn-glycerol 3-phosphate (15-methyl-hexadecanoyl, iso-C17) | cytosol | 2.3.1.51 | A311_RS04930 or WP_000965712.1 or WP_024193309.1 | -
isoheptadecanoyl-phosphatidate cytidylyltransferase | CTP + H+ + 1,2-diisoheptadecanoyl-sn-glycerol 3-phosphate (15-methyl-hexadecanoyl, iso-C17) → CDP-1,2-diisoheptadecanoylglycerol (15-methyl-hexadecanoyl, iso-C17) + Diphosphate | cytosol | 2.7.7.41 | A311_RS20590 or A311_RS14065 or WP_000922437.1 | -
isoheptadecanoyl-CDPdiacylglycerolsn-glycerol-3-phosphate 3-phosphatidyltransferase | CDP-1,2-diisoheptadecanoylglycerol (15-methyl-hexadecanoyl, iso-C17) + Glycerol 3-phosphate → CMP + H+ + Phosphatidylglycerophosphate (15-methyl-hexadecanoyl, iso-C17) | cytosol | 2.7.8.5 | A311_RS14070 or WP_001160187.1 or A311_RS11700 | -
isoheptadecanoyl-Phosphatidylglycerophosphate phosphohydrolase | H2O + Phosphatidylglycerophosphate (15-methyl-hexadecanoyl, iso-C17) → Phosphatidylglycerol (15-methyl-hexadecanoyl, iso-C17) + phosphate | cytosol | 3.1.3.27 | (A311_RS19275 or WP_000154043.1) or (WP_001602340.1 or A311_RS14765) | -
isoheptadecanoyl-CDPdiacylglycerol-serine O-phosphatidyltransferase | CDP-1,2-diisoheptadecanoylglycerol (15-methyl-hexadecanoyl, iso-C17) + L-serine → CMP + H+ + Phosphatidylserine (15-methyl-hexadecanoyl, iso-C17) | cytosol | 2.7.8.8 | A311_RS08195 | -
isoheptadecanoyl-phosphatidylserine decarboxylase | H+ + Phosphatidylserine (15-methyl-hexadecanoyl, iso-C17) → CO2 + Phosphatidylethanolamine (15-methyl-hexadecanoyl, iso-C17) | cytosol | 4.1.1.65 | A311_RS22510 | -
Glycerol-3-Phosphate Dehydrogenase (NAD) | Glycerol 3-phosphate + NAD+ ⇌ Dihydroxyacetone phosphate + H+ + NADH | cytosol | 1.1.1.94 | A311_RS02015 or A311_RS02015 | -
Alkaline Phosphatase | Dihydroxyacetone phosphate + H2O → glycerone + phosphate | cytosol | 3.1.3.1 | (WP_001351635.1 or A311_RS19460) or WP_001604232.1 | -
Acyl-CoA:glycerone-phosphate O-acyltransferase | Acyl coenzyme A + Dihydroxyacetone phosphate ⇌ 1-acylglycerone 3-phosphate(2-) + CoA + H+ | cytosol | - | WP_001122782.1 or A311_RS23675 | -
glycerol-3-phosphate dehydrogenase (NADP) | Glycerol 3-phosphate + NADP+ → Dihydroxyacetone phosphate + H+ + NADPH | cytosol | 1.1.1.94 | A311_RS02015 or A311_RS02015 | -
glycerol-3-phosphate dehydrogenase (ubiquinone-8) | Glycerol 3-phosphate + Ubiquinone-8 → Dihydroxyacetone phosphate + Ubiquinol-8 | cytosol | 1.1.99.5 | WP_001603954.1 | -
glycerol-3-phosphate dehydrogenase (menaquinone-8) | Glycerol 3-phosphate + Menaquinone 8 → Dihydroxyacetone phosphate + Menaquinol 8 | cytosol | 1.1.99.5 | A311_RS03080 or ((A311_RS10035 or WP_001603004.1) and (WP_000857257.1 or A311_RS10040)) | -
glycerol-3-phosphate dehydrogenase (demethylmenaquinone-8) | 2-Demethylmenaquinone 8 + Glycerol 3-phosphate → 2-Demethylmenaquinol 8 + Dihydroxyacetone phosphate | cytosol | 1.1.99.5 | A311_RS03080 or ((A311_RS10040 or WP_000857257.1) and (A311_RS10035 or WP_001603004.1)) | -
glycerol 3 phosphate dehydrogenase FAD irreversible | FAD + Glycerol 3-phosphate → Dihydroxyacetone phosphate + FADH2 | cytosol | - | (WP_001603004.1 or A311_RS10035) or A311_RS03080 or (WP_000857257.1 or A311_RS10040) or WP_001603954.1 | -
Glycerophosphodiester glycerophosphohydrolase | Glycerophosphodiester + H2O ⇌ Glycerol 3-phosphate + H+ + alcohol | cytosol | - | WP_001603002.1 | -
Phosphatidylserine syntase (n-C14:0) | CDP-1,2-ditetradecanoylglycerol + L-serine → CMP + H+ + phosphatidylserine (ditetradecanoyl, n-C14:0) | cytosol | 2.7.8.8 | A311_RS08195 | -
Phosphatidylserine decarboxylase (n-C14:0) | H+ + phosphatidylserine (ditetradecanoyl, n-C14:0) → CO2 + phosphatidylethanolamine (ditetradecanoyl, n-C14:0) | cytosol | 4.1.1.65 | A311_RS22510 | -
N-Acyl-L-amino-acid amidohydrolase | N-Acyl-L-amino acid + H2O ⇌ R total + H+ + L-2-Amino acid | cytosol | - | WP_001277806.1 | -
6-carboxyhexanoate-CoA ligase | ATP + CoA + Pimelate → AMP + Pimeloyl-CoA + Diphosphate | cytosol | 6.2.1.14 | - | -
diacylglycerol kinase (n-C12:0) | 1,2-Diacyl-sn-glycerol (didodecanoyl, n-C12:0) + ATP → ADP + H+ + 1,2-didodecanoyl-sn-glycerol 3-phosphate | cytosol | 2.7.1.107 | A311_RS23540 or WP_000002907.1 | -
diacylglycerol kinase (n-C14:0) | 1,2-Diacyl-sn-glycerol (ditetradecanoyl, n-C14:0) + ATP → ADP + H+ + 1,2-ditetradecanoyl-sn-glycerol 3-phosphate | cytosol | 2.7.1.107 | WP_000002907.1 or A311_RS23540 | -
diacylglycerol kinase (n-C14:1) | 1,2-Diacyl-sn-glycerol (ditetradec-7-enoyl, n-C14:1) + ATP → ADP + H+ + 1,2-ditetradec-7-enoyl-sn-glycerol 3-phosphate | cytosol | 2.7.1.107 | A311_RS23540 or WP_000002907.1 | -
diacylglycerol kinase (n-C16:0) | 1,2-Diacyl-sn-glycerol (dihexadecanoyl, n-C16:0) + ATP → ADP + H+ + 1,2-dihexadecanoyl-sn-glycerol 3-phosphate | cytosol | 2.7.1.107 | WP_000002907.1 or A311_RS23540 | -
diacylglycerol kinase (n-C16:1) | 1,2-Diacyl-sn-glycerol (dihexadec-9-enoyl, n-C16:1) + ATP → ADP + H+ + 1,2-dihexadec-9-enoyl-sn-glycerol 3-phosphate | cytosol | 2.7.1.107 | A311_RS23540 or WP_000002907.1 | -
diacylglycerol kinase (n-C18:0) | 1,2-Diacyl-sn-glycerol (dioctadecanoyl, n-C18:0) + ATP → ADP + H+ + 1,2-dioctadecanoyl-sn-glycerol 3-phosphate | cytosol | 2.7.1.107 | WP_000002907.1 or A311_RS23540 | -
diacylglycerol kinase (n-C18:1) | 1,2-Diacyl-sn-glycerol (dioctadec-11-enoyl, n-C18:1) + ATP → ADP + H+ + 1,2-dioctadec-11-enoyl-sn-glycerol 3-phosphate | cytosol | 2.7.1.107 | A311_RS23540 or WP_000002907.1 | -
Ethanolamine-Phosphate Cytidylyltransferase | (2-Aminoethyl)phosphonate + CTP + H+ → CMP-2-aminoethylphosphonate + Diphosphate | cytosol | 2.7.7.14 | A311_RS18300 | -
Glycerol 1,2-cyclic phosphate 2-glycerophosphohydrolase | Glycerol 1,2-cyclic phosphate + H2O ⇌ DL-Glyceryl 1-phosphate | cytosol | - | WP_001603002.1 | -
Glycerophosphodiester Phosphodiesterase (Glycerophosphocholine) | sn-Glycero-3-phosphocholine + H2O → Choline + Glycerol 3-phosphate + H+ | cytosol | 3.1.4.2, 3.1.4.46 | (A311_RS02975 or WP_000073583.1) or A311_RS10050 or WP_001603002.1 | -
Choline dehydrogenase (NADP) | Choline + NADP+ ⇌ betaine aldehyde + H+ + NADPH | cytosol | - | WP_001058802.1 or WP_001362455.1 or A311_RS22020 or A311_RS02105 or A311_RS13725 or A311_RS14955 or A311_RS19720 or WP_000737350.1 | -
Phosphatidylcholine:Sterol O-Acyltransferase | cholesterol + Phosphatidylcholine → lysophosphatidylcholine + cholesterol ester | cytosol | 2.3.1.43 | WP_001603745.1 or WP_001602036.1 or A311_RS17270 | -
Lysolecithin 2,3-acylmutase | 2-Acyl-Sn-Glycero-3-Phosphocholine ⇌ lysophosphatidylcholine | cytosol | - | WP_000071137.1 or A311_RS04230 | -
anteisoheptadecanoyl-Diacylglycerol kinase | 1,2-Dianteisoheptadecanoyl-sn-glycerol + ATP → ADP + H+ + 1,2-dianteisoheptadecanoyl-sn-glycerol 3-phosphate (14-methyl-hexadecanoyl, anteiso-C17) | cytosol | 2.7.1.107 | A311_RS23540 or WP_000002907.1 | -
anteisopentadecanoyl-Diacylglycerol kinase | 1,2-Dianteisopentadecanoyl-sn-glycerol + ATP → ADP + H+ + 1,2-dianteisopentadecanoyl-sn-glycerol 3-phosphate (12-methyl-tetradecanoyl, anteiso-C15) | cytosol | 2.7.1.107 | WP_000002907.1 or A311_RS23540 | -
isoheptadecanoyl-Diacylglycerol kinase | 1,2-Diisoheptadecanoyl-sn-glycerol + ATP → ADP + H+ + 1,2-diisoheptadecanoyl-sn-glycerol 3-phosphate (15-methyl-hexadecanoyl, iso-C17) | cytosol | 2.7.1.107 | A311_RS23540 or WP_000002907.1 | -
isohexadecanoyl-Diacylglycerol kinase | 1,2-Diisohexadecanoyl-sn-glycerol + ATP → ADP + H+ + 1,2-diisohexadecanoyl-sn-glycerol 3-phosphate (14-methyl-pentadecanoyl, iso-C16) | cytosol | 2.7.1.107 | A311_RS23540 or WP_000002907.1 | -
isopentadecanoyl-Diacylglycerol kinase | 1,2-Diisopentadecanoyl-sn-glycerol + ATP → ADP + H+ + 1,2-diisopentadecanoyl-sn-glycerol 3-phosphate (13-methyl-tetradecanoyl, iso-C15) | cytosol | 2.7.1.107 | A311_RS23540 or WP_000002907.1 | -
isotetradecanoyl-Diacylglycerol kinase | 1,2-Diisotetradecanoyl-sn-glycerol + ATP → ADP + H+ + 1,2-diisotetradecanoyl-sn-glycerol 3-phosphate (12-methyl-tridecanoyl, iso-C14) | cytosol | 2.7.1.107 | WP_000002907.1 or A311_RS23540 | -
Lysophospholipase L1 (2-acylglycerophosphoethanolamine, n-C12:0) | 1-Acyl-sn-glycero-3-phosphoethanolamine (n-C12:0) + H2O → laurate + sn-Glycero-3-phosphoethanolamine + H+ | cytosol | 3.1.1.5 | A311_RS00755 or WP_001604305.1 | -
Glycerophosphodiester phosphodiesterase (Glycerophosphoethanolamine) | sn-Glycero-3-phosphoethanolamine + H2O → Ethanolamine + Glycerol 3-phosphate + H+ | cytosol | 3.1.4.46 | (WP_000073583.1 or A311_RS02975) or A311_RS10050 or WP_001603002.1 | -
Lysophospholipase L1 (2-acylglycerophosphoethanolamine, n-C14:0) | 1-Acyl-sn-glycero-3-phosphoethanolamine (n-C14:0) + H2O → sn-Glycero-3-phosphoethanolamine + H+ + tetradecanoate (n-C14:0) | cytosol | 3.1.1.5 | A311_RS00755 or WP_001604305.1 | -
Lysophospholipase L1 (2-acylglycerophosphoethanolamine, n-C14:1) | 1-Acyl-sn-glycero-3-phosphoethanolamine (n-C14:1) + H2O → sn-Glycero-3-phosphoethanolamine + H+ + tetradecenoate (n-C14:1) | cytosol | 3.1.1.5 | A311_RS00755 or WP_001604305.1 | -
Lysophospholipase L1 (2-acylglycerophosphoethanolamine, n-C16:0) | 1-Acyl-sn-glycero-3-phosphoethanolamine (n-C16:0) + H2O → sn-Glycero-3-phosphoethanolamine + H+ + Hexadecanoate (n-C16:0) | cytosol | 3.1.1.5 | A311_RS00755 or WP_001604305.1 | -
Lysophospholipase L1 (2-acylglycerophosphoethanolamine, n-C16:1) | 1-Acyl-sn-glycero-3-phosphoethanolamine (n-C16:1) + H2O → sn-Glycero-3-phosphoethanolamine + H+ + Hexadecenoate (n-C16:1) | cytosol | 3.1.1.5 | WP_001604305.1 or A311_RS00755 | -
Lysophospholipase L1 (2-acylglycerophosphoethanolamine, n-C18:0) | 1-Acyl-sn-glycero-3-phosphoethanolamine (n-C18:0) + H2O → sn-Glycero-3-phosphoethanolamine + H+ + octadecanoate (n-C18:0) | cytosol | 3.1.1.5 | WP_001604305.1 or A311_RS00755 | -
Lysophospholipase L1 (2-acylglycerophosphoethanolamine, n-C18:1) | 1-Acyl-sn-glycero-3-phosphoethanolamine (n-C18:1) + H2O → sn-Glycero-3-phosphoethanolamine + H+ + octadecenoate (n-C18:1) | cytosol | 3.1.1.5 | A311_RS00755 or WP_001604305.1 | -
Lysophospholipase L1 (2-acylglycerophosphoglycerol, n-C12:0) | 1-Acyl-sn-glycero-3-phosphoglycerol (n-C12:0) + H2O → laurate + Glycerophosphoglycerol + H+ | cytosol | 3.1.1.5 | A311_RS00755 or WP_001604305.1 | -
Glycerophosphodiester phosphodiesterase (Glycerophosphoglycerol) | Glycerophosphoglycerol + H2O → Glycerol 3-phosphate + Glycerol + H+ | cytosol | 3.1.4.46 | (WP_000073583.1 or A311_RS02975) or A311_RS10050 | -
Lysophospholipase L1 (2-acylglycerophosphoglycerol, n-C14:0) | 1-Acyl-sn-glycero-3-phosphoglycerol (n-C14:0) + H2O → Glycerophosphoglycerol + H+ + tetradecanoate (n-C14:0) | cytosol | 3.1.1.5 | A311_RS00755 or WP_001604305.1 | -
Lysophospholipase L1 (2-acylglycerophosphoglycerol, n-C14:1) | 1-Acyl-sn-glycero-3-phosphoglycerol (n-C14:1) + H2O → Glycerophosphoglycerol + H+ + tetradecenoate (n-C14:1) | cytosol | 3.1.1.5 | A311_RS00755 or WP_001604305.1 | -
Lysophospholipase L1 (2-acylglycerophosphoglycerol, n-C16:0) | 1-Acyl-sn-glycero-3-phosphoglycerol (n-C16:0) + H2O → Glycerophosphoglycerol + H+ + Hexadecanoate (n-C16:0) | cytosol | 3.1.1.5 | A311_RS00755 or WP_001604305.1 | -
Lysophospholipase L1 (2-acylglycerophosphoglycerol, n-C16:1) | 1-Acyl-sn-glycero-3-phosphoglycerol (n-C16:1) + H2O → Glycerophosphoglycerol + H+ + Hexadecenoate (n-C16:1) | cytosol | 3.1.1.5 | A311_RS00755 or WP_001604305.1 | -
Lysophospholipase L1 (2-acylglycerophosphoglycerol, n-C18:0) | 1-Acyl-sn-glycero-3-phosphoglycerol (n-C18:0) + H2O → Glycerophosphoglycerol + H+ + octadecanoate (n-C18:0) | cytosol | 3.1.1.5 | WP_001604305.1 or A311_RS00755 | -
Lysophospholipase L1 (2-acylglycerophosphoglycerol, n-C18:1) | 1-Acyl-sn-glycero-3-phosphoglycerol (n-C18:1) + H2O → Glycerophosphoglycerol + H+ + octadecenoate (n-C18:1) | cytosol | 3.1.1.5 | A311_RS00755 or WP_001604305.1 | -
Lysophospholipase L2 (2-acylglycerophosphotidate, n-C12:0) | 2-dodecanoyl-sn-glycerol 3-phosphate + H2O → laurate + Glycerol 3-phosphate + 2 H+ | cytosol | 3.1.1.5 | WP_001604305.1 or A311_RS00755 | -
Lysophospholipase L2 (2-acylglycerophosphotidate, n-C14:0) | 2-tetradecanoyl-sn-glycerol 3-phosphate + H2O → Glycerol 3-phosphate + 2 H+ + tetradecanoate (n-C14:0) | cytosol | 3.1.1.5 | WP_001604305.1 or A311_RS00755 | -
Lysophospholipase L2 (2-acylglycerophosphotidate, n-C14:1) | 2-tetradec-7-enoyl-sn-glycerol 3-phosphate + H2O → Glycerol 3-phosphate + 2 H+ + tetradecenoate (n-C14:1) | cytosol | 3.1.1.5 | A311_RS00755 or WP_001604305.1 | -
Lysophospholipase L2 (2-acylglycerophosphotidate, n-C16:0) | 2-hexadecanoyl-sn-glycerol 3-phosphate + H2O → Glycerol 3-phosphate + 2 H+ + Hexadecanoate (n-C16:0) | cytosol | 3.1.1.5 | WP_001604305.1 or A311_RS00755 | -
Lysophospholipase L2 (2-acylglycerophosphotidate, n-C16:1) | 2-hexadec-9-enoyl-sn-glycerol 3-phosphate + H2O → Glycerol 3-phosphate + 2 H+ + Hexadecenoate (n-C16:1) | cytosol | 3.1.1.5 | WP_001604305.1 or A311_RS00755 | -
Lysophospholipase L2 (2-acylglycerophosphotidate, n-C18:0) | 2-octadecanoyl-sn-glycerol 3-phosphate + H2O → Glycerol 3-phosphate + 2 H+ + octadecanoate (n-C18:0) | cytosol | 3.1.1.5 | WP_001604305.1 or A311_RS00755 | -
Lysophospholipase L2 (2-acylglycerophosphotidate, n-C18:1) | 2-octadec-11-enoyl-sn-glycerol 3-phosphate + H2O → Glycerol 3-phosphate + 2 H+ + octadecenoate (n-C18:1) | cytosol | 3.1.1.5 | A311_RS00755 or WP_001604305.1 | -
Lysophospholipase L2 (2-acylglycerophosphoethanolamine, n-C12:0) | 2-Acyl-sn-glycero-3-phosphoethanolamine (n-C12:0) + H2O → laurate + sn-Glycero-3-phosphoethanolamine + H+ | cytosol | 3.1.1.5 | A311_RS00755 or WP_001604305.1 | -
Lysophospholipase L2 (2-acylglycerophosphoethanolamine, n-C14:0) | 2-Acyl-sn-glycero-3-phosphoethanolamine (n-C14:0) + H2O → sn-Glycero-3-phosphoethanolamine + H+ + tetradecanoate (n-C14:0) | cytosol | 3.1.1.5 | A311_RS00755 or WP_001604305.1 | -
Lysophospholipase L2 (2-acylglycerophosphoethanolamine, n-C14:1) | 2-Acyl-sn-glycero-3-phosphoethanolamine (n-C14:1) + H2O → sn-Glycero-3-phosphoethanolamine + H+ + tetradecenoate (n-C14:1) | cytosol | 3.1.1.5 | A311_RS00755 or WP_001604305.1 | -
Lysophospholipase L2 (2-acylglycerophosphoethanolamine, n-C16:0) | 2-Acyl-sn-glycero-3-phosphoethanolamine (n-C16:0) + H2O → sn-Glycero-3-phosphoethanolamine + H+ + Hexadecanoate (n-C16:0) | cytosol | 3.1.1.5 | WP_001604305.1 or A311_RS00755 | -
Lysophospholipase L2 (2-acylglycerophosphoethanolamine, n-C16:1) | 2-Acyl-sn-glycero-3-phosphoethanolamine (n-C16:1) + H2O → sn-Glycero-3-phosphoethanolamine + H+ + Hexadecenoate (n-C16:1) | cytosol | 3.1.1.5 | A311_RS00755 or WP_001604305.1 | -
Lysophospholipase L2 (2-acylglycerophosphoethanolamine, n-C18:0) | 2-Acyl-sn-glycero-3-phosphoethanolamine (n-C18:0) + H2O → sn-Glycero-3-phosphoethanolamine + H+ + octadecanoate (n-C18:0) | cytosol | 3.1.1.5 | A311_RS00755 or WP_001604305.1 | -
Lysophospholipase L2 (2-acylglycerophosphoethanolamine, n-C18:1) | 2-Acyl-sn-glycero-3-phosphoethanolamine (n-C18:1) + H2O → sn-Glycero-3-phosphoethanolamine + H+ + octadecenoate (n-C18:1) | cytosol | 3.1.1.5 | WP_001604305.1 or A311_RS00755 | -
Lysophospholipase L2 (2-acylglycerophosphoglycerol, n-C12:0) | 2-Acyl-sn-glycero-3-phosphoglycerol (n-C12:0) + H2O → laurate + Glycerophosphoglycerol + H+ | cytosol | 3.1.1.5 | WP_001604305.1 or A311_RS00755 | -
Lysophospholipase L2 (2-acylglycerophosphoglycerol, n-C14:0) | 2-Acyl-sn-glycero-3-phosphoglycerol (n-C14:0) + H2O → Glycerophosphoglycerol + H+ + tetradecanoate (n-C14:0) | cytosol | 3.1.1.5 | A311_RS00755 or WP_001604305.1 | -
Lysophospholipase L2 (2-acylglycerophosphoglycerol, n-C14:1) | 2-Acyl-sn-glycero-3-phosphoglycerol (n-C14:1) + H2O → Glycerophosphoglycerol + H+ + tetradecenoate (n-C14:1) | cytosol | 3.1.1.5 | WP_001604305.1 or A311_RS00755 | -
Lysophospholipase L2 (2-acylglycerophosphoglycerol, n-C16:0) | 2-Acyl-sn-glycero-3-phosphoglycerol (n-C16:0) + H2O → Glycerophosphoglycerol + H+ + Hexadecanoate (n-C16:0) | cytosol | 3.1.1.5 | A311_RS00755 or WP_001604305.1 | -
Lysophospholipase L2 (2-acylglycerophosphoglycerol, n-C16:1) | 2-Acyl-sn-glycero-3-phosphoglycerol (n-C16:1) + H2O → Glycerophosphoglycerol + H+ + Hexadecenoate (n-C16:1) | cytosol | 3.1.1.5 | WP_001604305.1 or A311_RS00755 | -
Lysophospholipase L2 (2-acylglycerophosphoglycerol, n-C18:0) | 2-Acyl-sn-glycero-3-phosphoglycerol (n-C18:0) + H2O → Glycerophosphoglycerol + H+ + octadecanoate (n-C18:0) | cytosol | 3.1.1.5 | WP_001604305.1 or A311_RS00755 | -
Lysophospholipase L2 (2-acylglycerophosphoglycerol, n-C18:1) | 2-Acyl-sn-glycero-3-phosphoglycerol (n-C18:1) + H2O → Glycerophosphoglycerol + H+ + octadecenoate (n-C18:1) | cytosol | 3.1.1.5 | A311_RS00755 or WP_001604305.1 | -
Serine-phosphoethanolamine ethanolaminephosphohydrolase | H2O + Serine phosphoethanolamine ⇌ O-phosphonatoethanaminium(1-) + H+ + L-serine | cytosol | - | A311_RS04880 | -
Phosphoethanolamine Cytidyltransferase | CTP + O-phosphonatoethanaminium(1-) + H+ → CDP-ethanolamine(1-) + Diphosphate | cytosol | 2.7.7.14 | A311_RS18300 | -
Alkyl Acylglycerol Phosphoethanolamine Transferase | 1-alkyl 2-acylglycerol + CDP-ethanolamine(1-) + H+ → 1-alkyl 2-acylglycerol 3-phosphoethanolamine + CMP + H2O | cytosol | - | WP_000964122.1 or A311_RS21005 | -
S-Adenosyl-L-Methionine:Ethanolamine-Phosphate N-Methyltransferase | S-Adenosyl-L-methionine + O-phosphonatoethanaminium(1-) ⇌ N-methylethanolaminium phosphate(1-) + S-Adenosyl-L-homocysteine + H+ | cytosol | 2.1.1.103 | WP_001604292.1 | -
CTP:N-methylethanolamine-phosphate cytidylyltransferase | N-methylethanolaminium phosphate(1-) + CTP + H+ ⇌ CDP-N-methylethanolamine + Diphosphate | cytosol | - | A311_RS07355 or WP_001603340.1 | -